Pathway: Thiamine metabolism - Escherichia coli O18:K1 PMV-1 (ExPEC)
KEGG pathway ecoi00730
Organism: Escherichia coli O18:K1 PMV-1 (ExPEC) (Prokaryotes > Bacteria > Enterobacteria > Escherichia)
Genes are placed on KEGG's reference pathway by orthology. The organism may not use every step.
Class: Metabolism > Metabolism of cofactors and vitamins

## Thiamine biosynthesis, prokaryotes, AIR (+ DXP/tyrosine) => TMP/TPP (module M00127, complete in this genome)
1. Sulfur-carrier protein => Adenylyl-[sulfur-carrier protein]. Sulfur-carrier protein + ATP <=> Adenylyl-[sulfur-carrier protein] + Diphosphate (R07459, EC 2.7.7.73). Catalysed by sulfur carrier protein ThiS adenylyltransferase: thiF (ECOPMV1_02797).
2. Adenylyl-[sulfur-carrier protein] => Thiocarboxy-[sulfur-carrier protein]. [Enzyme]-S-sulfanylcysteine + Adenylyl-[sulfur-carrier protein] + Reduced acceptor <=> AMP + Thiocarboxy-[sulfur-carrier protein] + [Enzyme]-cysteine + Acceptor (R07461, EC 2.8.1.4). Catalysed by tRNA uracil 4-sulfurtransferase: thiI (ECOPMV1_00409).
3. New starting compound: L-Tyrosine => Iminoglycine. L-Tyrosine + S-Adenosyl-L-methionine + Reduced acceptor <=> Iminoglycine + 4-Cresol + 5'-Deoxyadenosine + L-Methionine + Acceptor (R10246, EC 4.1.99.19). Catalysed by 2-iminoacetate synthase: thiH (ECOPMV1_02800).
4. 1-Deoxy-D-xylulose 5-phosphate + Iminoglycine + Thiocarboxy-[sulfur-carrier protein] => 2-[(2R,5Z)-2-Carboxy-4-methylthiazol-5(2H)-ylidene]ethyl phosphate. 1-Deoxy-D-xylulose 5-phosphate + Iminoglycine + Thiocarboxy-[sulfur-carrier protein] <=> 2-[(2R,5Z)-2-Carboxy-4-methylthiazol-5(2H)-ylidene]ethyl phosphate + Sulfur-carrier protein + 2 H2O (R10247, EC 2.8.1.10). Catalysed by thiazole synthase: thiG (ECOPMV1_02799).
5. 2-[(2R,5Z)-2-Carboxy-4-methylthiazol-5(2H)-ylidene]ethyl phosphate => 2-(2-Carboxy-4-methylthiazol-5-yl)ethyl phosphate. Reaction R09977. No gene is listed for this step.
6. New starting compound: Aminoimidazole ribotide => 4-Amino-2-methyl-5-(phosphooxymethyl)pyrimidine. Aminoimidazole ribotide + S-Adenosyl-L-methionine <=> 4-Amino-2-methyl-5-(phosphooxymethyl)pyrimidine + 5'-Deoxyadenosine + L-Methionine + Formate + CO (R03472, EC 4.1.99.17). Catalysed by phosphomethylpyrimidine synthase: thiC (ECOPMV1_02795).
7. 4-Amino-2-methyl-5-(phosphooxymethyl)pyrimidine => 4-Amino-5-hydroxymethyl-2-methylpyrimidine diphosphate. ATP + 4-Amino-2-methyl-5-(phosphooxymethyl)pyrimidine <=> ADP + 4-Amino-5-hydroxymethyl-2-methylpyrimidine diphosphate (R04509, EC 2.7.4.7). Catalysed by hydroxymethylpyrimidine/phosphomethylpyrimidine kinase: thiD (ECOPMV1_02261).
8. 4-Amino-5-hydroxymethyl-2-methylpyrimidine diphosphate + 2-(2-Carboxy-4-methylthiazol-5-yl)ethyl phosphate => Thiamin monophosphate. 4-Amino-5-hydroxymethyl-2-methylpyrimidine diphosphate + 2-(2-Carboxy-4-methylthiazol-5-yl)ethyl phosphate <=> Thiamin monophosphate + Diphosphate + CO2 (R10712, EC 2.5.1.3). Catalysed by thiamine-phosphate pyrophosphorylase: thiE (ECOPMV1_02796).
9. Thiamin monophosphate => Thiamin diphosphate. ATP + Thiamin monophosphate <=> ADP + Thiamin diphosphate (R00617, EC 2.7.4.16). Catalysed by thiamine-monophosphate kinase: thiL (ECOPMV1_00403).

## Thiamine salvage pathway, HMP/HET => TMP (module M00899, complete in this genome)
1. 5-(2-Hydroxyethyl)-4-methylthiazole => 4-Methyl-5-(2-phosphooxyethyl)thiazole. ATP + 5-(2-Hydroxyethyl)-4-methylthiazole <=> ADP + 4-Methyl-5-(2-phosphooxyethyl)thiazole (R04448, EC 2.7.1.50). Catalysed by hydroxyethylthiazole kinase: thiM (ECOPMV1_02262).
2. New starting compound: 4-Amino-5-hydroxymethyl-2-methylpyrimidine => 4-Amino-2-methyl-5-(phosphooxymethyl)pyrimidine. ATP + 4-Amino-5-hydroxymethyl-2-methylpyrimidine <=> ADP + 4-Amino-2-methyl-5-(phosphooxymethyl)pyrimidine (R03471, EC 2.7.1.49). Catalysed by hydroxymethylpyrimidine/phosphomethylpyrimidine kinase: thiD.
3. 4-Amino-2-methyl-5-(phosphooxymethyl)pyrimidine => 4-Amino-5-hydroxymethyl-2-methylpyrimidine diphosphate. Reaction R04509 (thiD), as in step 7 of module M00127.
4. 4-Amino-5-hydroxymethyl-2-methylpyrimidine diphosphate + 4-Methyl-5-(2-phosphooxyethyl)thiazole => Thiamin monophosphate. 4-Amino-5-hydroxymethyl-2-methylpyrimidine diphosphate + 4-Methyl-5-(2-phosphooxyethyl)thiazole <=> Diphosphate + Thiamin monophosphate (R03223, EC 2.5.1.3). Catalysed by thiamine-phosphate pyrophosphorylase: thiE.

## Further reactions
  Thiamin monophosphate => Thiamine. Thiamin monophosphate + H2O <=> Thiamine + Orthophosphate (R02135, EC 3.1.3.1, 3.1.3.100). Catalysed by alkaline phosphatase: phoA (ECOPMV1_00370); ribosome biogenesis GTPase / thiamine phosphate phosphatase: rsgA (ECOPMV1_04624).
  Thiamin diphosphate => Thiamin monophosphate. Thiamin diphosphate + H2O <=> Thiamin monophosphate + Orthophosphate (R00615, EC 3.6.1.-). Catalysed by ribosome biogenesis GTPase / thiamine phosphate phosphatase: rsgA.
  Thiamin diphosphate => Thiamin triphosphate. Thiamin diphosphate + ADP <=> Thiamin triphosphate + AMP (R11319, EC 2.7.4.3). Catalysed by adenylate kinase: adk (ECOPMV1_00461).
  Thiamine => Thiamin monophosphate. ATP + Thiamine <=> ADP + Thiamin monophosphate (R02134, EC 2.7.1.89). Catalysed by thiamine kinase: thiK (ECOPMV1_01185).
  D-Glyceraldehyde 3-phosphate + Pyruvate => 1-Deoxy-D-xylulose 5-phosphate. Pyruvate + D-Glyceraldehyde 3-phosphate <=> 1-Deoxy-D-xylulose 5-phosphate + CO2 (R05636, EC 2.2.1.7). Catalysed by 1-deoxy-D-xylulose-5-phosphate synthase: dxs (ECOPMV1_00406).
  [Enzyme]-cysteine + L-Cysteine => [Enzyme]-S-sulfanylcysteine. [Enzyme]-cysteine + L-Cysteine <=> [Enzyme]-S-sulfanylcysteine + L-Alanine (R07460, EC 2.8.1.7). Catalysed by cysteine desulfurase: iscS (ECOPMV1_02715).

## Modules complete in this genome
  Thiamine biosynthesis, prokaryotes, AIR (+ DXP/tyrosine) => TMP/TPP (M00127)
  Thiamine salvage pathway, HMP/HET => TMP (M00899)
